Inositol phosphate metabolism in Komagataella phaffii GS115
Subsystem of P. pastoris model iMT1026 v3 (27410/group-assignment-2021-group-8-malonic-acid-in-k-phaffii), a genome-scale metabolic model of Komagataella phaffii GS115. It holds 36 reactions and 14 genes.

- ATP + 1D-myo-Inositol 1,4,5-trisphosphate → ADP + H+ + 1D-myo-Inositol 1,4,5,6-tetrakisphosphate in the nucleus. inositol-1,4,5-triphosphate 6-kinase, nucleus (EC 2.7.1.151), encoded by PAS_chr1-4_0293.
- ATP + 1D-myo-Inositol 1,4,5,6-tetrakisphosphate → ADP + H+ + 1D-myo-Inositol 1,3,4,5,6-pentakisphosphate in the nucleus. inositol-1,4,5,6- tetrakisphosphate 3-kinase, nucleus (EC 2.7.1.151), encoded by PAS_chr1-4_0293.
- ATP + 1D-myo-Inositol 1,3,4,5,6-pentakisphosphate → ADP + H+ + myo-Inositol hexakisphosphate in the nucleus. inositol-1,3,4,5,6-pentakisphosphate 2-kinase, nuclear, encoded by PAS_chr3_0630.
- ATP + 1D-myo-Inositol 1,4,5-trisphosphate → ADP + H+ + 1D-myo-Inositol 1,3,4,5-tetrakisphosphate in the nucleus. inositol-1,4,5-trisphosphate 3-kinase, nucleus (EC 2.7.1.127), encoded by PAS_chr1-4_0293.
- H2O + 1-Phosphatidyl-1D-myo-inositol 3,5-bisphosphate → Phosphate + 1-Phosphatidyl-1D-myo-inositol 3-phosphate in the cytosol. 1-phosphatidylinositol-3,5-bisphosphate 5-phosphatase, yeast-specific, encoded by PAS_chr1-4_0617 or PAS_chr2-1_0178.
- ATP + 1-Phosphatidyl-1D-myo-inositol 3-phosphate → H+ + ADP + phosphatidyl-1D-myo-inositol 3,4-bisphosphate, yeast-specific in the cytosol. phosphatidylinositol-3-phosphate 4-kinase, yeast-specific, no gene assigned.
- H2O + phosphatidyl-1D-myo-inositol 3,4-bisphosphate, yeast-specific → Phosphate + 1-Phosphatidyl-1D-myo-inositol 3-phosphate in the cytosol. 1-phosphatidylinositol-3,5-bisphosphate 5-phosphatase, yeast-specific, encoded by PAS_chr1-4_0617 or PAS_chr2-1_0178.
- H2O + 1-Phosphatidyl-1D-myo-inositol 3-phosphate → Phosphate + phosphatidyl-1D-myo-inositol, yeast-specific in the cytosol. inositol-1,3-bisphosphate 3-phosphatase (EC 3.1.3.64), encoded by PAS_chr3_0354.
- UDP-N-acetyl-D-glucosamine + phosphatidyl-1D-myo-inositol, yeast-specific ⇌ H+ + UDP + N-Acetyl-D-glucosaminylphosphatidylinositol in the cytosol. phosphatidylinositol N-acetylglucosaminyltransferase (EC 2.4.1.198), encoded by PAS_chr2-1_0303 or PAS_chr1-4_0470.
- H2O + phosphatidyl-1D-myo-inositol, yeast-specific → H+ + 1D-myo-Inositol 1-phosphate + 1,2-Diacylglycerol, yeast-specific in the cytosol. phosphatidylinositol phospholipase C (EC 4.6.1.13), encoded by PAS_chr4_0907.
- ATP + phosphatidyl-1D-myo-inositol, yeast-specific → ADP + H+ + 1-Phosphatidyl-1D-myo-inositol 4-phosphate in the nucleus. phosphatidylinositol 4-kinase, nuclear, yeast-specifc, encoded by PAS_chr1-4_0380.
- H2O + 1-Phosphatidyl-1D-myo-inositol 4-phosphate → Phosphate + phosphatidyl-1D-myo-inositol, yeast-specific in the cytosol. phosphatidylinositol-4-phosphate 4-phosphatase (EC 3.1.3.36), encoded by PAS_chr1-4_0617.
- alpha-D-Glucose 6-phosphate → 1D-myo-Inositol 3-phosphate in the cytosol. 1D-myo-inositol-3-phosphate lyase (isomerizing) (EC 5.5.1.4), encoded by PAS_chr2-2_0113.
- H2O + 1D-myo-Inositol 3-phosphate → Phosphate + myo-Inositol in the cytosol. myo-inositol 3-phosphatase (EC 3.1.3.25), encoded by PAS_chr4_0730.
- H2O + myo-Inositol 4-phosphate ⇌ Phosphate + myo-Inositol in the cytosol. myo-inositol 4-phosphatase (EC 3.1.3.25), encoded by PAS_chr2-1_0178 or PAS_chr2-1_0178 or PAS_chr2-1_0424.
- ATP + myo-Inositol → H+ + ADP + 1D-myo-Inositol 1-phosphate in the cytosol. ATP:myo-inositol 1-phosphotransferase (EC 2.7.1.64), no gene assigned.
- H2O + 1-diphosinositol pentakisphosphate → 2 H+ + Phosphate + myo-Inositol hexakisphosphate in the cytosol. 1-diphosphoinositol-2,3,4,5,6-pentakisphosphate diphosphohydrolase, encoded by PAS_chr1-1_0005.
- H+ + ATP + myo-Inositol hexakisphosphate → ADP + 1-diphosinositol pentakisphosphate in the cytosol. 1-diphosphoinositol-2,3,4,5,6-pentakisphosphate synthase, encoded by PAS_chr1-1_0005.
- ATP + 1-diphosinositol pentakisphosphate → ADP + 1,5-bis(diphospho)-1D-myo-inositol 2,3,4,6-tetrakisphosphate in the cytosol. 1-diphosphoinositol-2,3,4,5,6-pentakisphosphate kinase (1,5-bis(diphospho)inositol-2,3,4,6-tetrakisphosphate forming), encoded by PAS_chr1-1_0005.
- H2O + 1,5-bis(diphospho)-1D-myo-inositol 2,3,4,6-tetrakisphosphate → H+ + Phosphate + 1-diphosinositol pentakisphosphate in the cytosol. 1,5-bis(diphospho)inositol-2,3,4,6-tetrakisphosphate hydrolase to 1-diphosphoinositol-2,3,4,5,6-pentakisphosphate, encoded by PAS_chr1-1_0005.
- H2O + 1,5-bis(diphospho)-1D-myo-inositol 2,3,4,6-tetrakisphosphate → H+ + Phosphate + 5-Diphosphoinositol pentakisphosphate in the cytosol. 1,5-bis(diphospho)inositol-2,3,4,6-tetrakisphosphate hydrolase (5-diphosphoinositol-1,2,3,4,6-pentakisphosphate forming), encoded by PAS_chr1-1_0005.
- ATP + 5-Diphosphoinositol pentakisphosphate → ADP + 1,5-bis(diphospho)-1D-myo-inositol 2,3,4,6-tetrakisphosphate in the cytosol. 5-diphosphoinositol-1,2,3,4,6-pentakisphosphate kinase (1,5-bis(diphospho)inositol-2,3,4,6-tetrakisphosphate forming), encoded by PAS_chr1-1_0005.
- ATP + 5-Diphosphoinositol pentakisphosphate → ADP + 3,5-bisdiphosphoinositol-1D-myo-inositol 2,3,4,6-tetrakisphosphate in the cytosol. 5-diphosphoinositol-1,2,3,4,6-pentakisphosphate kinase (3,5-bis(diphospho)inositol-1,2,4,6-tetrakisphosphate forming), encoded by PAS_chr1-1_0005.
- H2O + 3,5-bisdiphosphoinositol-1D-myo-inositol 2,3,4,6-tetrakisphosphate → H+ + Phosphate + 5-diphospho-1D-myo-inositol pentakisphosphate in the cytosol. 3,5-bis(diphospho)inositol-1,2,4,6-tetrakisphosphate hydrolase (3-diphosphoinositol-1,2,4,5,6-pentakisphosphate forming), encoded by PAS_chr1-1_0005.
- H2O + 5-diphospho-1D-myo-inositol pentakisphosphate → 2 H+ + Phosphate + myo-Inositol hexakisphosphate in the cytosol. 3-diphosphoinositol-2,3,4,5,6-pentakisphosphate diphosphohydrolase, encoded by PAS_chr1-1_0005.
- H+ + ATP + myo-Inositol hexakisphosphate → ADP + 5-diphospho-1D-myo-inositol pentakisphosphate in the cytosol. 3-diphosphoinositol-2,3,4,5,6-pentakisphosphate synthase, encoded by PAS_chr1-1_0005.
- ATP + 5-diphospho-1D-myo-inositol pentakisphosphate → ADP + 3,5-bisdiphosphoinositol-1D-myo-inositol 2,3,4,6-tetrakisphosphate in the cytosol. 3-diphosphoinositol-1,2,4,5,6-pentakisphosphate kinase (3,5-bis(diphospho)inositol-1,2,4,6-tetrakisphosphate forming), encoded by PAS_chr1-1_0005.
- H2O + 3,5-bisdiphosphoinositol-1D-myo-inositol 2,3,4,6-tetrakisphosphate → H+ + Phosphate + 5-Diphosphoinositol pentakisphosphate in the cytosol. 3,5-bis(diphospho)inositol-1,2,4,6-tetrakisphosphate hydrolase (5-diphosphoinositol-1,2,3,4,6-pentakisphosphate forming), encoded by PAS_chr1-1_0005.
- H2O + 5-Diphosphoinositol pentakisphosphate → 2 H+ + Phosphate + myo-Inositol hexakisphosphate in the cytosol. 5-diphosphoinositol-1,2,3,4,6-pentakisphosphate diphosphohydrolase (EC 3.6.1.52), encoded by PAS_chr3_0281.
- H+ + ATP + myo-Inositol hexakisphosphate → ADP + 5-Diphosphoinositol pentakisphosphate in the cytosol. 5-diphosphoinositol-1,2,3,4,6-pentakisphosphate synthase (EC 2.7.4.21), encoded by PAS_chr1-4_0293.
- H2O + Diphosphoinositol tetrakisphosphate → H+ + Phosphate + 1D-myo-Inositol 1,3,4,5,6-pentakisphosphate in the cytosol. diphosphoinositol-1,3,4,6-tetrakisphosphate diphosphohydrolase, encoded by PAS_chr3_0281.
- ATP + 1D-myo-Inositol 1,3,4,5,6-pentakisphosphate → ADP + Diphosphoinositol tetrakisphosphate in the cytosol. diphosphoinositol-1,3,4,6-tetrakisphosphate synthase, encoded by PAS_chr1-4_0293.
- ATP + 1D-myo-Inositol 1,4,5-trisphosphate → H+ + ADP + 1D-myo-Inositol 1,4,5,6-tetrakisphosphate in the cytosol. ATP:1D-myo-inositol-1,4,5-trisphosphate 6-phosphotransferase (EC 2.7.1.151), encoded by PAS_chr1-4_0293.
- H2O + 1D-myo-Inositol 1,4,5,6-tetrakisphosphate → Phosphate + 1D-myo-Inositol 1,4,5-trisphosphate in the cytosol. 1D-myo-Inositol 1,4,5,6-tetrakisphosphate (EC 3.1.3.62), encoded by PAS_chr1-4_0617.
- H2O + 1D-myo-Inositol 1,4,5-trisphosphate → Phosphate + 1D-myo-Inositol 1,4-bisphosphate in the cytosol. inositol-1,4,5-trisphosphate 5-phosphatase (EC 3.1.3.56), encoded by PAS_chr2-1_0178 or PAS_chr2-1_0178 or PAS_chr2-1_0424 or PAS_chr3_0281.
- H2O + 1D-myo-Inositol 1,4-bisphosphate ⇌ Phosphate + myo-Inositol 4-phosphate in the cytosol. inositol-1,4-bisphosphate 1-phosphatase (EC 3.1.3.57), encoded by PAS_chr2-1_0178 or PAS_chr2-1_0178 or PAS_chr2-1_0424 or PAS_chr3_0281.